Methionine Metabolism in an organism or community that the file does not name
Subsystem of NP_bin_42_pep (JianfengLiu1/Biohydrogen_GEMs_iMeta), a genome-scale metabolic model of an organism or community that the file does not name. It holds 16 reactions and 10 genes.
The model file names no subsystems; reactions are grouped by the subsystem or pathway that their identifiers have in BiGG, VMH, KEGG or MetaCyc, so a group may be only a fragment of its pathway.

reaction | equation | compartment | EC | gene rule | PMID
Homoserine O trans acetylase | Acetyl-CoA + L-Homoserine -> O Acetyl L homoserine + CoA | cytosol | 2.3.1.31 | NP_bin_42_GM000260 | -
O acetylhomoserine  thiol  lyase | O Acetyl L homoserine + Methanethiol -> Acetate + H+ + L-Methionine | cytosol | 2.5.1.49 | NP_bin_42_GM001401 | -
Methionine adenosyltransferase | ATP + H2O + L-Methionine -> S-Adenosyl-L-methionine + Phosphate + Diphosphate | cytosol | 2.5.1.6 | NP_bin_42_GM002247 | -
Cytosine 5 methyltransferase | S-Adenosyl-L-methionine + Cytosine <-> 5-Methylcytosine + S-Adenosyl-L-homocysteine + H+ | cytosol | 2.1.1.37 | NP_bin_42_GM000076 | -
Adenosylhomocysteinase | S-Adenosyl-L-homocysteine + H2O <-> Adenosine + L-Homocysteine | cytosol | 3.3.1.1 | NP_bin_42_GM000699 | -
Homocysteine S-methyltransferase | S-Adenosyl-L-methionine + L-Homocysteine -> S-Adenosyl-L-homocysteine + H+ + L-Methionine | cytosol | 2.1.1.10 | NP_bin_42_GM001378 or NP_bin_42_GM001637 | -
Methionine oxidation (spontaneous) | Hydrogen peroxide + L-Methionine -> H2O + L-Methionine Sulfoxide | cytosol | - | none (spontaneous) | -
L-methionine-S-oxide reductase | L-Methionine Sulfoxide + Reduced thioredoxin -> H2O + L-Methionine + Oxidized thioredoxin | cytosol | 1.8.4.13, 1.8.4.14 | NP_bin_42_GM001031 | -
Methionine oxidation 2 (spontaneous) | Hydrogen peroxide + L-Methionine -> H2O + L-methionine-R-sulfoxide | cytosol | - | none (spontaneous) | -
L-methionine-R-sulfoxide reductase | L-methionine-R-sulfoxide + Reduced thioredoxin -> H2O + L-Methionine + Oxidized thioredoxin | cytosol | 1.8.4.14 | NP_bin_42_GM001031 | -
MS_1 | L-Homocysteine + 5 Methyltetrahydropteroyltri L glutamate C25H36N8O12 <-> Tetrahydropteroyltri L glutamate C24H34N8O12 + L-Methionine | cytosol | - | NP_bin_42_GM001563 | -
Methionine synthase | 5-Methyltetrahydrofolate + L-Homocysteine -> H+ + L-Methionine + 5,6,7,8-Tetrahydrofolate | cytosol | 2.1.1.13 | NP_bin_42_GM001049 or NP_bin_42_GM001637 | -
O acetylhomoserine  thiol  lyase | O Acetyl L homoserine + Hydrogen sulfide -> Acetate + H+ + L-Homocysteine | cytosol | 2.5.1.49 | NP_bin_42_GM001401 | -
Homoserine O-succinyltransferase | L-Homoserine + Succinyl-CoA -> CoA + O-Succinyl-L-homoserine | cytosol | 2.3.1.46 | NP_bin_42_GM000260 | -
O-succinylhomoserine lyase (L-cysteine) | L-Cysteine + O-Succinyl-L-homoserine -> L-Cystathionine + H+ + Succinate | cytosol | 2.5.1.48 | NP_bin_42_GM001401 | -
Cystathionine g lyase | L-Cystathionine + H2O -> 2-Oxobutanoate + L-Cysteine + Ammonium | cytosol | 4.4.1.1 | - | -